GCA_025147485.1 (dienerlab/2026_strain_course): reductive TCA cycle I
Organism: an organism or community that the file does not name
28 reactions and 8 genes.

reaction | equation | compartment | EC | gene rule | PMID
rxn00248_c0: (S)-malate:NAD+ oxidoreductase | NAD + L-Malate <-> H+ + NADH + Oxaloacetate | cytosol | 1.1.1.37 | CP102263_1_258 | -
rxn00799_c0: (S)-malate hydro-lyase (fumarate-forming) | L-Malate <-> H2O + Fumarate | cytosol | 4.2.1.2 | CP102263_1_1437 | -
rxn08527_c0: fumarate reductase | Fumarate + Menaquinol 8 -> Succinate + Menaquinone 8 | cytosol | 1.3.5.1 | CP102263_1_833 or CP102263_1_940 | -
rxn00285_c0: Succinate:CoA ligase (ADP-forming) | ATP + CoA + Succinate <-> ADP + Phosphate + Succinyl-CoA | cytosol | 6.2.1.5 | - | -
rxn31312_c0: 2-oxoglutarate synthase | CO2 + H+ + Succinyl-CoA + 2 Reducedferredoxin <-> 2-Oxoglutarate + CoA + 2 Oxidizedferredoxin | cytosol | 1.2.7.3 | CP102263_1_741 and CP102263_1_742 | -
rxn05938_c0: pyruvate ferredoxin oxidoreductase | CO2 + H+ + Acetyl-CoA + 2 Reducedferredoxin <-> Pyruvate + CoA + 2 Oxidizedferredoxin | cytosol | 1.2.7.1 | - | -
rxn09272_c0: fumarate reductase complex (i.e. FRD, involved in anaerobic respiration, repressed in aerobic respiration) | Succinate + Ubiquinone-8 -> Fumarate + Ubiquinol-8 | cytosol | 1.3.5.1 | CP102263_1_833 or CP102263_1_940 | -
rxn08528_c0: fumarate reductase | Fumarate + 2-Demethylmenaquinol 8 -> Succinate + 2-Demethylmenaquinone 8 | cytosol | 1.3.5.1 | CP102263_1_833 or CP102263_1_940 | -
rxn09417_c0: Succinic dehydrogenase | Succinate + Ubiquinone-6 -> Fumarate + Ubiquinol-6 | cytosol | 1.3.5.1 | CP102263_1_833 or CP102263_1_940 | -
rxn10619_c0: fumarate reductase | Fumarate + Menaquinol6 -> Succinate + Menaquinone6 | cytosol | 1.3.5.1 | CP102263_1_833 or CP102263_1_940 | -
rxn13706_c0: succinate dehydrogenase (menaquinol 7:0 proton) | Fumarate [cytosol] + mql7 [extracellular space] <-> Succinate [cytosol] + Menaquinone 7 [extracellular space] | several | 1.3.5.1 | CP102263_1_833 or CP102263_1_940 | -
rxn13707_c0: succinate dehydrogenase (methylmenaquinol 7: 0proton) | Fumarate [cytosol] + methymenaquinol 7 [extracellular space] -> Succinate [cytosol] + methylmenaquinone 7 [extracellular space] | several | 1.3.5.1 | CP102263_1_833 or CP102263_1_940 | -
rxn00973_c0: citrate hydroxymutase | Citrate <-> Isocitrate | cytosol | 4.2.1.3 | CP102263_1_3742 | -
rxn00198_c0: Isocitrate:NADP+ oxidoreductase (decarboxylating) | NADP + Isocitrate -> CO2 + NADPH + 2-Oxoglutarate | cytosol | 1.1.1.42 | CP102263_1_3741 | -
rxn01387_c0: Isocitrate:NADP+ oxidoreductase (decarboxylating) | NADP + Isocitrate <-> H+ + NADPH + Oxalosuccinate | cytosol | 1.1.1.42 | CP102263_1_3741 | -
rxn00199_c0: oxalosuccinate carboxy-lyase (2-oxoglutarate-forming) | H+ + Oxalosuccinate -> CO2 + 2-Oxoglutarate | cytosol | 1.1.1.42 | CP102263_1_3741 | -
rxn15278_c0: Isocitrate:NADP+ oxidoreductase | NADP + D-threo-Isocitric acid <-> H+ + NADPH + Oxalosuccinate | cytosol | 1.1.1.42 | CP102263_1_3741 | -
rxn15279_c0: Isocitrate:NADP+ oxidoreductase | NADP + D-erythro-Isocitric acid <-> H+ + NADPH + Oxalosuccinate | cytosol | 1.1.1.42 | CP102263_1_3741 | -
rxn01388_c0: isocitrate hydro-lyase (cis-aconitate-forming) | Isocitrate <-> H2O + cis-Aconitate | cytosol | 4.2.1.3 | CP102263_1_3742 | -
rxn00974_c0: citrate hydro-lyase (cis-aconitate-forming) | Citrate <-> H2O + cis-Aconitate | cytosol | 4.2.1.3 | CP102263_1_3742 | -
rxn15280_c0: isocitrate hydro-lyase (cis-aconitate-forming) | D-threo-Isocitric acid <-> H2O + cis-Aconitate | cytosol | 4.2.1.3 | CP102263_1_3742 | -
rxn15281_c0: isocitrate hydro-lyase (cis-aconitate-forming) | D-erythro-Isocitric acid <-> H2O + cis-Aconitate | cytosol | 4.2.1.3 | CP102263_1_3742 | -
rxn01731_c0: Itaconate:CoA ligase (ADP-forming) | H+ + ATP + CoA + Itaconate <-> ADP + Phosphate + Itaconyl-CoA | cytosol | 6.2.1.5 | - | -
rxn02459_c0: 3-(3,5-Diiodo-4-hydroxyphenyl)lactate:NAD+ oxidoreductase | NAD + 3-(3,5-Diiodo-4-hydroxyphenyl)lactate <-> H+ + NADH + 3,5-Diiodo-4-hydroxyphenylpyruvate | cytosol | 1.1.1.37 | CP102263_1_258 | -
rxn15171_c0: citrate hydroxymutase | Citrate <-> D-threo-Isocitric acid | cytosol | 4.2.1.3 | CP102263_1_3742 | -
rxn15022_c0: Isocitrate:NADP+ oxidoreductase (decarboxylating) | NADP + D-threo-Isocitric acid -> CO2 + NADPH + 2-Oxoglutarate | cytosol | 1.1.1.42 | CP102263_1_3741 | -
rxn15172_c0: citrate hydroxymutase | Citrate <-> D-erythro-Isocitric acid | cytosol | 4.2.1.3 | CP102263_1_3742 | -
rxn15023_c0: Isocitrate:NADP+ oxidoreductase (decarboxylating) | NADP + D-erythro-Isocitric acid -> CO2 + NADPH + 2-Oxoglutarate | cytosol | 1.1.1.42 | CP102263_1_3741 | -